L-alanine degradation I in an organism or community that the file does not name
Subsystem of GCA_013009555.1 (dienerlab/2026_strain_course), a genome-scale metabolic model of an organism or community that the file does not name. It holds 6 reactions and 3 genes.

1. alanine racemase (rxn00283_c0), EC 5.1.1.10, 5.1.1.1
   L-Alanine <=> D-Alanine  (cytosol)
   Genes: CP046176_1_2861 or CP046176_1_480 or CP046176_1_807

2. glutamine racemase (rxn00417_c0), EC 5.1.1.10, 5.1.1.1
   L-Glutamine <=> D-Glutamine  (cytosol)
   Genes: CP046176_1_2861 or CP046176_1_480 or CP046176_1_807

3. serine racemase (rxn00425_c0), EC 5.1.1.10, 5.1.1.1
   L-Serine <=> D-Serine  (cytosol)
   Genes: CP046176_1_2861 or CP046176_1_480 or CP046176_1_807

4. ornithine racemase (rxn00472_c0), EC 5.1.1.10, 5.1.1.1
   Ornithine <=> D-Ornithine  (cytosol)
   Genes: CP046176_1_2861 or CP046176_1_480 or CP046176_1_807

5. 2-Amino-3-mercaptopropionic acid racemase (rxn00652_c0), EC 5.1.1.10, 5.1.1.1
   L-Cysteine <=> D-Cysteine  (cytosol)
   Genes: CP046176_1_2861 or CP046176_1_480 or CP046176_1_807

6. amino-acid racemase (rxn05955_c0), EC 5.1.1.10, 5.1.1.1
   L-Amino acid <=> D-Amino acid  (cytosol)
   Genes: CP046176_1_2861 or CP046176_1_480 or CP046176_1_807